target_model_Cluster16_t1pks_otherks_t2pks (kaist-sbml/gem): tRNA Charging
Organism: an organism or community that the file does not name
18 reactions and 25 genes.

1. Alanyl-tRNA synthetase (ALATRS), EC 6.1.1.7
   tRNA(Ala) + ATP + L-Alanine → Diphosphate + AMP + L-Alanyl-tRNA(Ala)  (cytoplasm)
   Genes: SAP1_RS35300

2. Arginyl-tRNA synthetase (ARGTRS), EC 6.1.1.19
   L-Arginine + tRNA(Arg) + ATP → Diphosphate + AMP + L-Arginyl-tRNA(Arg)  (cytoplasm)
   Genes: SAP1_RS24600

3. Aspartyl-tRNA synthetase (ASPTRS), EC 6.1.1.12, 6.1.1.23
   tRNA(Asp) + L-Aspartate + ATP → Diphosphate + AMP + L-Aspartyl-tRNA(Asp)  (cytoplasm)
   Genes: SAP1_RS22790

4. Cysteinyl-tRNA synthetase (CYSTRS), EC 6.1.1.15, 6.1.1.16
   ATP + tRNA(Cys) + L-Cysteine → Diphosphate + AMP + L-Cysteinyl-tRNA(Cys)  (cytoplasm)
   Genes: SAP1_RS20555 or SAP1_RS34245

5. Glycyl-tRNA synthetase (GLYTRS), EC 6.1.1.14
   tRNA(Gly) + ATP + Glycine → Diphosphate + Glycyl-tRNA(Gly) + AMP  (cytoplasm)
   Genes: SAP1_RS29155

6. Histidyl-tRNA synthetase (HISTRS), EC 6.1.1.21
   tRNA(His) + L-Histidine + ATP → Diphosphate + L-Histidyl-tRNA(His) + AMP  (cytoplasm)
   Genes: SAP1_RS35270

7. Isoleucyl-tRNA synthetase (ILETRS), EC 6.1.1.5
   L-Isoleucine + tRNA(Ile) + ATP → L-Isoleucyl-tRNA(Ile) + Diphosphate + AMP  (cytoplasm)
   Genes: SAP1_RS31640

8. Leucyl-tRNA synthetase (LEUTRS), EC 6.1.1.4
   tRNA(Leu) + L-Leucine + ATP → L-Leucyl-tRNA(Leu) + Diphosphate + AMP  (cytoplasm)
   Genes: SAP1_RS28405

9. Lysyl-tRNA synthetase (LYSTRS), EC 6.1.1.6
   L-Lysine + tRNA(Lys) + ATP → Diphosphate + AMP + L-Lysine-tRNA (Lys)  (cytoplasm)
   Genes: SAP1_RS24605 or SAP1_RS31135 or SAP1_RS37570 or SAP1_RS24210

10. Methionyl-tRNA synthetase (METTRS), EC 6.1.1.10
   tRNA(Met) + L-Methionine + ATP → Diphosphate + L-Methionyl-tRNA (Met) + AMP  (cytoplasm)
   Genes: SAP1_RS22835

11. Methionyl-tRNA formyltransferase (FMETTRS), EC 2.1.2.9
   L-Methionyl-tRNA (Met) + 10-Formyltetrahydrofolate → H+ + N-Formylmethionyl-tRNA + 5,6,7,8-Tetrahydrofolate  (cytoplasm)
   Genes: SAP1_RS35440

12. Phenylalanyl-tRNA synthetase (PHETRS), EC 6.1.1.20
   L-Phenylalanine + tRNA(Phe) + ATP → L-Phenylalanyl-tRNA(Phe) + Diphosphate + AMP  (cytoplasm)
   Genes: SAP1_RS34725 and SAP1_RS34720

13. Prolyl-tRNA synthetase (PROTRS), EC 6.1.1.15
   L-Proline + tRNA(Pro) + ATP → Diphosphate + L-Prolyl-tRNA(Pro) + AMP  (cytoplasm)
   Genes: SAP1_RS13385

14. Seryl-tRNA synthetase (SERTRS), EC 6.1.1.11
   L-Serine + tRNA(Ser) + ATP → L-Seryl-tRNA(Ser) + Diphosphate + AMP  (cytoplasm)
   Genes: SAP1_RS22020 or SAP1_RS12035

15. Threonyl-tRNA synthetase (THRTRS), EC 6.1.1.3
   tRNA(Thr) + L-Threonine + ATP → L-Threonyl-tRNA(Thr) + Diphosphate + AMP  (cytoplasm)
   Genes: SAP1_RS35155

16. Tryptophanyl-tRNA synthetase (TRPTRS), EC 6.1.1.2
   L-Tryptophan + tRNA(Trp) + ATP → Diphosphate + AMP + L-Tryptophanyl-tRNA(Trp)  (cytoplasm)
   Genes: SAP1_RS17740 or SAP1_RS24470

17. tyrosyl-tRNA synthetase (TYRTRS), EC 6.1.1.1
   tRNA(Tyr) + L-Tyrosine + ATP → Diphosphate + AMP + L-Tyrosyl-tRNA(Tyr)  (cytoplasm)
   Genes: SAP1_RS33295

18. Valyl-tRNA synthetase (VALTRS), EC 6.1.1.9
   ATP + tRNA(Val) + L-Valine → Diphosphate + AMP + L-Valyl-tRNA(Val)  (cytoplasm)
   Genes: SAP1_RS28205 or SAP1_RS31640